One subsystem of zebraGEM2_model (sysbiolux/IDARE-QuickStart), a genome-scale metabolic model of an organism or community that the file does not name: 10 reactions and 12 genes.
The model file names no subsystems; reactions are grouped by the subsystem or pathway that their identifiers have in BiGG, VMH, KEGG or MetaCyc, so a group may be only a fragment of its pathway.

- 2-Oxoglutarate + L-Alanine ⇌ L-Glutamate + Pyruvate in the cytoplasm. L-Alanine:2-oxoglutarate aminotransferase [cytosol] (EC 2.6.1.2), encoded by gpt2l or si:ch211-217a12.1.
- 2-Oxoglutarate + L-Aspartate ⇌ L-Glutamate + Oxaloacetate in the cytoplasm. L-Aspartate:2-oxoglutarate aminotransferase [cytosol] (EC 2.6.1.1), encoded by got1.
- 2-Oxoglutarate + L-Aspartate ⇌ L-Glutamate + Oxaloacetate in the mitochondrial matrix. L-Aspartate:2-oxoglutarate aminotransferase [mitochondria] (EC 2.6.1.1), encoded by got2b or got2a.
- Asp D c + H2O + O2 → Hydrogen peroxide + Ammonia + Oxaloacetate in the peroxisomal matrix. D-Aspartate:oxygen oxidoreductase (deaminating) [peroxisome] (EC 1.4.3.1, 1.4.3.15), encoded by zgc:172341.
- Nacasp c + H2O → Acetate + L-Aspartate in the cytoplasm. N-Acetyl-L-aspartate amidohydrolase [plasma membrane] (EC 3.5.1.14, 3.5.1.15), encoded by acy3.2 or aspa.
- L-Aspartate + ATP + Ammonia → AMP + L-Asparagine + Diphosphate in the cytoplasm. L-aspartate:ammonia ligase (AMP-forming) [cytosol] (EC 6.3.1.1, 6.3.5.4), encoded by asns.
- L-Asparagine + H2O → L-Aspartate + Ammonia in the cytoplasm. L-Asparagine amidohydrolase [plasma membrane] (EC 3.5.1.1, 3.5.1.38, 3.5.5.4), encoded by aspg.
- L-Aspartate + ATP + L-Glutamine + H2O → AMP + L-Asparagine + L-Glutamate + Diphosphate in the cytoplasm. L-aspartate:L-glutamine amido-ligase (AMP-forming) [cytosol] (EC 6.3.5.4), encoded by asns.
- L-Aspartate + ATP + L-Citrulline → AMP + N(omega)-(L-Arginino)succinate + Diphosphate in the cytoplasm. L-Citrulline:L-aspartate ligase (AMP-forming) [cytosol], encoded by ass1.
- L-Alanine ⇌ D-Alanine in the cytoplasm. alanine racemase [cytosol] (EC 5.1.1.1), encoded by prosc.

Subsystem: Alanine and Aspartate Metabolism